Threonine and Lysine Metabolism in an organism that the file does not name
Subsystem of OptFlux repository model iCG230, a genome-scale metabolic model of an organism that the file does not name. It holds 12 reactions and 11 genes.

- L-Aspartate_C4H6NO4 + ATP_C10H12N5O13P3 => 4-Phospho-L-aspartate + ADP_C10H12N5O10P2 in the cytosol. aspartate kinase (EC 2.7.2.4), encoded by BPLAN_138. PMID 19880743.
- 4-Phospho-L-aspartate + H+_H + Nicotinamide adenine dinucleotide phosphate - reduced_C21H26N7O17P3 => L-Aspartate 4-semialdehyde_C4H7NO3 + Nicotinamide adenine dinucleotide phosphate_C21H25N7O17P3 + Phosphate_HO4P in the cytosol. aspartate-semialdehyde dehydrogenase (EC 1.2.1.11), encoded by BPLAN_342. PMID 19880743.
- L-Aspartate 4-semialdehyde_C4H7NO3 + Pyruvate_C3H3O3 => 2,3-Dihydrodipicolinate + H+_H + 2 H2O_H2O in the cytosol. dihydrodipicolinate synthase (EC 4.2.1.52), encoded by BPLAN_426. PMID 19880743.
- 2,3-Dihydrodipicolinate + H+_H + Nicotinamide adenine dinucleotide phosphate - reduced_C21H26N7O17P3 => Nicotinamide adenine dinucleotide phosphate_C21H25N7O17P3 + 2,3,4,5-Tetrahydrodipicolinate in the cytosol. dihydrodipicolinate reductase (NADPH) (EC 1.3.1.26), encoded by BPLAN_090. PMID 19880743.
- H2O_H2O + Succinyl-CoA_C25H35N7O19P3S + 2,3,4,5-Tetrahydrodipicolinate <=> Coenzyme A_C21H32N7O16P3S + N-Succinyl-2-L-amino-6-oxoheptanedioate_C11H12NO8 in the cytosol. tetrahydrodipicolinate succinylase (EC 2.3.1.117), encoded by BPLAN_173. PMID 19880743.
- 2-Oxoglutarate + N-Succinyl-LL-2,6-diaminoheptanedioate_C11H16N2O7 <=> L-Glutamate_C5H8NO4 + N-Succinyl-2-L-amino-6-oxoheptanedioate_C11H12NO8 in the cytosol. succinyldiaminopimelate transaminase (EC 2.6.1.17), encoded by BPLAN_012. PMID 19880743.
- H2O_H2O + N-Succinyl-LL-2,6-diaminoheptanedioate_C11H16N2O7 => LL-2,6-Diaminoheptanedioate_C7H14N2O4 + Succinate_C4H4O4 in the cytosol. succinyl-diaminopimelate desuccinylase (EC 3.5.1.18), encoded by BPLAN_320. PMID 19880743.
- LL-2,6-Diaminoheptanedioate_C7H14N2O4 <=> meso-2,6-Diaminoheptanedioate_C7H14N2O4 in the cytosol. diaminopimelate epimerase (EC 5.1.1.7), encoded by BPLAN_245. PMID 19880743.
- meso-2,6-Diaminoheptanedioate_C7H14N2O4 + H+_H => CO2_CO2 + L-Lysine_C6H15N2O2 in the cytosol. diaminopimelate decarboxylase (EC 4.1.1.20), encoded by BPLAN_309. PMID 19880743.
- H2O_H2O + O-Phospho-L-homoserine_C4H8NO6P => Phosphate_HO4P + L-Threonine_C4H9NO3 in the cytosol. threonine synthase (EC 4.2.3.1), encoded by BPLAN_140. PMID 19880743.
- L-Aspartate 4-semialdehyde_C4H7NO3 + H+_H + Nicotinamide adenine dinucleotide phosphate - reduced_C21H26N7O17P3 => L-Homoserine_C4H9NO3 + Nicotinamide adenine dinucleotide phosphate_C21H25N7O17P3 in the cytosol. homoserine dehydrogenase (NADPH) (EC 1.1.1.3), encoded by BPLAN_138. PMID 19880743.
- ATP_C10H12N5O13P3 + L-Homoserine_C4H9NO3 => ADP_C10H12N5O10P2 + H+_H + O-Phospho-L-homoserine_C4H8NO6P in the cytosol. homoserine kinase (EC 2.7.1.39), encoded by BPLAN_139. PMID 19880743.

Genes: BPLAN_342, BPLAN_138, BPLAN_309, BPLAN_245, BPLAN_090, BPLAN_426, BPLAN_139, BPLAN_320, BPLAN_012, BPLAN_173, BPLAN_140